Pathway: Metabolic pathways - Gasterosteus aculeatus (three-spined stickleback) (part 10 of 14)
KEGG pathway gat01100
Organism: Gasterosteus aculeatus (three-spined stickleback) (Eukaryotes > Animals > Fishes > other Teleostei)
Genes are placed on KEGG's reference pathway by orthology. The organism may not use every step.

## Further reactions
2-Polyprenyl-6-methoxy-1,4-benzoquinone <=> 2-Polyprenyl-3-methyl-6-methoxy-1,4-benzoquinone. 2-Polyprenyl-6-methoxy-1,4-benzoquinone + S-Adenosyl-L-methionine <=> 2-Polyprenyl-3-methyl-6-methoxy-1,4-benzoquinone + S-Adenosyl-L-homocysteine (R08774). Catalysed by 2-methoxy-6-polyprenyl-1,4-benzoquinol methylase: coq5.
2-Polyprenyl-3-methyl-6-methoxy-1,4-benzoquinone <=> 2-Polyprenyl-3-methyl-5-hydroxy-6-methoxy-1,4-benzoquinone. 2-Polyprenyl-3-methyl-6-methoxy-1,4-benzoquinone + Reduced acceptor + Oxygen <=> 2-Polyprenyl-3-methyl-5-hydroxy-6-methoxy-1,4-benzoquinone + Acceptor + H2O (R08775, EC 1.14.13.-). Catalysed by 3-demethoxyubiquinol 3-hydroxylase: coq7.
L-Homocysteine <=> L-Methionine. S-Methyl-L-methionine + L-Homocysteine <=> 2 L-Methionine (R11063, EC 2.1.1.10). Catalysed by homocysteine S-methyltransferase: zgc:172121 (120824048).
UDP-glucose <=> D-Glucose 1-phosphate. UDP-glucose + H2O <=> UMP + D-Glucose 1-phosphate (R00287, EC 3.6.1.9). Catalysed by ectonucleotide pyrophosphatase/phosphodiesterase family member 1/3: enpp1, 120826804.
Sucrose <=> D-Glucose + D-Fructose. Sucrose + H2O <=> D-Fructose + D-Glucose (R00801, EC 3.2.1.20). Catalysed by maltase-glucoamylase: si; lysosomal alpha-glucosidase: gaa2 (120825631), gaa (120827845); neutral alpha-glucosidase C: ganc (120833192).
alpha,alpha-Trehalose <=> D-Glucose. alpha,alpha-Trehalose + H2O <=> 2 D-Glucose (R00010, EC 3.2.1.28). Catalysed by alpha,alpha-trehalase: treh (120828966).
Cellobiose <=> D-Glucose. Cellobiose + H2O <=> 2 D-Glucose (R00306, EC 3.2.1.21). Catalysed by beta-glucosidase: gba3.
Cellodextrin <=> Cellobiose. Cellodextrin + (n-2) H2O <=> (n-2) D-Glucose + Cellobiose (R02887, EC 3.2.1.21). Catalysed by beta-glucosidase: gba3.
beta-D-Glucoside <=> D-Glucose. beta-D-Glucoside + H2O <=> D-Glucose + ROH (R03527, EC 3.2.1.21). Catalysed by beta-glucosidase: gba3.
UDP-glucuronate <=> D-Glucuronate. UDP-glucuronate + H2O <=> UDP + D-Glucuronate (R08615, EC 2.4.1.17). Catalysed by glucuronosyltransferase: 120808586, 120810740, 120816255, 120819012, 120822215, 120822216, ugt5d1, 120830157, 120830378, 120833860, 120833874, 120833886.
D-Glucuronolactone <=> D-Glucarate. D-Glucuronolactone + NAD+ + 2 H2O <=> D-Glucarate + NADH + H+ (R02957, EC 1.2.1.3). Catalysed by aldehyde dehydrogenase (NAD+): 120810182, aldh3a2b, 120825857, 120826102, aldh16a1; aldehyde dehydrogenase family 9 member A1: aldh9a1b, 120823514, 120823517; aldehyde dehydrogenase family 7 member A1: aldh7a1.
L-Arabitol <=> L-Arabinose. L-Arabitol + NAD+ <=> L-Arabinose + NADH + H+ (R01758, EC 1.1.1.21). Catalysed by aldehyde reductase: akr1b1.2 (120818001).
L-Arabitol <=> L-Arabinose. L-Arabitol + NADP+ <=> L-Arabinose + NADPH + H+ (R01759, EC 1.1.1.21). Catalysed by aldehyde reductase: akr1b1.2.
(GlcNAc)3 (Man)3 (Asn)1 <=> (GlcNAc)3 (LFuc)1 (Man)3 (Asn)1. GDP-L-fucose + G00014 <=> GDP + G10770 (R09319, EC 2.4.1.68). Catalysed by glycoprotein 6-alpha-L-fucosyltransferase: fut8b.
(Gal)1 (GlcNAc)3 (LFuc)1 (Man)3 (Asn)1 <=> (Gal)1 (GlcNAc)2 (LFuc)1 (Man)3 (Asn)1. G13057 + H2O <=> N-Acetyl-D-glucosamine + G13058 (R09323, EC 3.2.1.52). Catalysed by hexosaminidase: hexdc (120819158).
Indole-3-acetaldehyde <=> Indole-3-acetate. Indole-3-acetaldehyde + NAD+ + H2O <=> Indole-3-acetate + NADH + H+ (R02678, EC 1.2.1.3). Catalysed by aldehyde dehydrogenase (NAD+): 120810182, aldh3a2b, 120825857, 120826102, aldh16a1; aldehyde dehydrogenase family 9 member A1: aldh9a1b, 120823514, 120823517; aldehyde dehydrogenase family 7 member A1: aldh7a1.
L-Tryptophan <=> Indolepyruvate. L-Tryptophan + H2O + Oxygen <=> Indolepyruvate + Ammonia + Hydrogen peroxide (R00677, EC 1.4.3.2). Catalysed by L-amino-acid oxidase: il4i1, 120823029.
3,4-Dihydroxyphenylacetaldehyde <=> 3,4-Dihydroxyphenylacetate. 3,4-Dihydroxyphenylacetaldehyde + NAD+ + H2O <=> 3,4-Dihydroxyphenylacetate + NADH + H+ (R03300, EC 1.2.1.5). Catalysed by aldehyde dehydrogenase (NAD(P)+): aldh3b1, aldh3b2.
3,4-Dihydroxyphenylacetaldehyde <=> 3,4-Dihydroxyphenylacetate. 3,4-Dihydroxyphenylacetaldehyde + NADP+ + H2O <=> 3,4-Dihydroxyphenylacetate + NADPH + H+ (R03302, EC 1.2.1.5). Catalysed by aldehyde dehydrogenase (NAD(P)+): aldh3b1, aldh3b2.
L-Formylkynurenine <=> Formylanthranilate. L-Formylkynurenine + H2O <=> Formylanthranilate + L-Alanine (R03936, EC 3.7.1.3). Catalysed by kynureninase: kynu.
Formylanthranilate <=> Anthranilate. Formylanthranilate + H2O <=> Formate + Anthranilate (R00988, EC 3.5.1.9). Catalysed by arylformamidase: afmid.
Anthranilate <=> L-Kynurenine. L-Kynurenine + H2O <=> Anthranilate + L-Alanine (R00987, EC 3.7.1.3). Catalysed by kynureninase: kynu.
L-Kynurenine <=> 4-(2-Aminophenyl)-2,4-dioxobutanoate. L-Kynurenine + 2-Oxoglutarate <=> 4-(2-Aminophenyl)-2,4-dioxobutanoate + L-Glutamate (R01956, EC 2.6.1.7). Catalysed by kynurenine---oxoglutarate transaminase / cysteine-S-conjugate beta-lyase / glutamine---phenylpyruvate transaminase: 120823744, kyat1; kynurenine/2-aminoadipate aminotransferase: aadat.
3-Hydroxyanthranilate <=> Cinnavalininate. 2 3-Hydroxyanthranilate + 4 Oxygen <=> Cinnavalininate + 2 Superoxide + 2 Hydrogen peroxide + 2 H+ (R02670, EC 1.11.1.6). Catalysed by catalase: cat.
Nicotinate D-ribonucleotide <=> Nicotinate. Nicotinate D-ribonucleotide + Diphosphate + ADP + Orthophosphate <=> Nicotinate + 5-Phospho-alpha-D-ribose 1-diphosphate + ATP + H2O + H+ (R01724, EC 6.3.4.21). Catalysed by nicotinate phosphoribosyltransferase: naprt (120823911).
1-Methylnicotinamide <=> N1-Methyl-4-pyridone-5-carboxamide. 1-Methylnicotinamide + Oxygen + H2O <=> N1-Methyl-4-pyridone-5-carboxamide + Hydrogen peroxide + H+ (R04085, EC 1.2.3.1). Catalysed by aldehyde oxidase: aox6.
1-Methylnicotinamide <=> N1-Methyl-2-pyridone-5-carboxamide. 1-Methylnicotinamide + Oxygen + H2O <=> N1-Methyl-2-pyridone-5-carboxamide + Hydrogen peroxide + H+ (R08408, EC 1.2.3.1). Catalysed by aldehyde oxidase: aox6.
Nicotinate D-ribonucleotide <=> Deamino-NAD+. Deamino-NAD+ + H2O <=> AMP + Nicotinate D-ribonucleotide (R03004, EC 3.6.1.22, 3.6.1.9). Catalysed by ectonucleotide pyrophosphatase/phosphodiesterase family member 1/3: enpp1, 120826804; NAD+ diphosphatase: 120814421, nudt13 (120819657), nudt12 (120830160).
Nicotinate D-ribonucleotide <=> Nicotinate D-ribonucleoside. Nicotinate D-ribonucleotide + H2O <=> Nicotinate D-ribonucleoside + Orthophosphate (R03346, EC 3.1.3.5). Catalysed by 5'-nucleotidase: 120807957, 120809249, 120819171, 120820486, nt5c2b, nt5c1aa, 120832250, 120832575, 120833177; 5'-nucleotidase: nt5e.
Nicotinate D-ribonucleoside <=> Nicotinate. Nicotinate D-ribonucleoside + Orthophosphate <=> Nicotinate + alpha-D-Ribose 1-phosphate + H+ (R02295, EC 2.4.2.1). Catalysed by purine-nucleoside phosphorylase: pnp6, pnp5b, pnp5a, pnp4a.
Nicotinate D-ribonucleotide <=> Nicotinate D-ribonucleoside. Nicotinate D-ribonucleotide + ADP <=> Nicotinate D-ribonucleoside + ATP (R03347, EC 2.7.1.173). Catalysed by nicotinamide/nicotinate riboside kinase: mibp2 (120811060), 120824315.
NAD+ <=> Nicotinamide. NAD+ + H2O <=> Nicotinamide + ADP-ribose (R00102, EC 3.2.2.6). Catalysed by ADP-ribosyl cyclase 1: 120811807, 120811890, 120811891; NAD(+) hydrolase SARM1: sarm1 (120823534).
NAD+ <=> NADP+. ATP + NAD+ <=> ADP + NADP+ (R00104, EC 2.7.1.23). Catalysed by NAD+ kinase: nadkb (120816263), nadka (120829324), nadk2 (120832346).
NAD+ <=> Nicotinamide. NAD+ + Histone N6-acetyl-L-lysine + H2O <=> Nicotinamide + Histone-L-lysine + O-Acetyl-ADP-ribose + H+ (R10633, EC 2.3.1.286). Catalysed by NAD-dependent protein deacetylase sirtuin 1: sirt1 (120820236); NAD-dependent protein deacetylase sirtuin 2: sirt2 (120822485); NAD-dependent protein deacetylase sirtuin 3: 120809870, 120812723, sirt3 (120814993); NAD-dependent protein deacetylase/lipoamidase sirtuin 4: sirt4 (120835005); NAD-dependent protein deacetylase sirtuin 5: 120815879, sirt5 (120824387); NAD-dependent protein deacetylase sirtuin 6: sirt6 (120816443); NAD-dependent protein deacetylase sirtuin 7: sirt7 (120824797).
NAD+ <=> Nicotinamide. NAD+ + Protein N6-acetyl-L-lysine + H2O <=> Nicotinamide + Protein lysine + O-Acetyl-ADP-ribose + H+ (R10634, EC 2.3.1.286). Catalysed by NAD-dependent protein deacetylase sirtuin 1: sirt1; NAD-dependent protein deacetylase sirtuin 2: sirt2; NAD-dependent protein deacetylase sirtuin 3: 120809870, 120812723, sirt3; NAD-dependent protein deacetylase/lipoamidase sirtuin 4: sirt4; NAD-dependent protein deacetylase sirtuin 5: 120815879, sirt5; NAD-dependent protein deacetylase sirtuin 6: sirt6; NAD-dependent protein deacetylase sirtuin 7: sirt7.
NAD+ <=> NADP+. NADPH + NAD+ + H+ <=> NADP+ + NADH + H+ (R13176, EC 7.1.1.1). Catalysed by proton-translocating NAD(P)+ transhydrogenase: 120832216, 120834889.
dGDP <=> dGTP. dGTP + Pyruvate <=> dGDP + Phosphoenolpyruvate (R01858, EC 2.7.1.40). Catalysed by pyruvate kinase: pkmb, pklr, pkma.
dGDP <=> dGMP. ATP + dGMP <=> ADP + dGDP (R02090, EC 2.7.4.8). Catalysed by guanylate kinase: guk1a, guk1b.
dCDP <=> dCMP. ATP + dCMP <=> ADP + dCDP (R01665, EC 2.7.4.14). Catalysed by UMP-CMP kinase: cmpk; UMP-CMP kinase 2, mitochondrial: cmpk2.
dCDP <=> dCMP. dCDP + H2O <=> dCMP + Orthophosphate (R01667, EC 3.6.1.12). Catalysed by dCTP diphosphatase: dctpp1.
Links Enzyme N6-(lipoyl)lysine + 4-Methyl-2-oxopentanoate and [Dihydrolipoyllysine-residue (2-methylpropanoyl)transferase] S-(3-methylbutanoyl)dihydrolipoyllysine. 4-Methyl-2-oxopentanoate + Enzyme N6-(lipoyl)lysine <=> [Dihydrolipoyllysine-residue (2-methylpropanoyl)transferase] S-(3-methylbutanoyl)dihydrolipoyllysine + CO2 (R01702, EC 1.2.4.4). Catalysed by 2-oxoisovalerate dehydrogenase E1 component subunit alpha: bckdha; 2-oxoisovalerate dehydrogenase E1 component subunit beta: bckdhb.
L-Arginine <=> N(omega)-Hydroxyarginine. L-Arginine + Oxygen + NADPH + H+ <=> N(omega)-Hydroxyarginine + NADP+ + H2O (R00558, EC 1.14.13.39). Catalysed by nitric-oxide synthase, brain: nos1 (120830799).
N(omega)-Hydroxyarginine <=> Nitric oxide. NADPH + 2 N(omega)-Hydroxyarginine + 2 Oxygen + H+ <=> NADP+ + 2 Nitric oxide + 2 L-Citrulline + 2 H2O (R00111, EC 1.14.13.39). Catalysed by nitric-oxide synthase, brain: nos1.
4-Guanidinobutanoate <=> 4-Aminobutanoate. L-Arginine + 4-Aminobutanoate <=> L-Ornithine + 4-Guanidinobutanoate (R01989, EC 2.1.4.1). Catalysed by glycine amidinotransferase: gatm.
4-Aminobutanoate <=> Homocarnosine. Homocarnosine + H2O <=> 4-Aminobutanoate + L-Histidine (R01992, EC 3.4.13.18). Catalysed by cytosolic nonspecific dipeptidase: 120826290, 120826292.
4-Guanidinobutanoate <=> 4-Aminobutanoate. 4-Guanidinobutanoate + H2O <=> 4-Aminobutanoate + Urea (R01990, EC 3.5.3.7). Catalysed by taurocyamine/4-guanidinobutanoate/3-guanidinopropanoate hydrolase: agmat (120828750).
D-Arginine <=> 5-Guanidino-2-oxopentanoate. D-Arginine + H2O + Oxygen <=> 5-Guanidino-2-oxopentanoate + Ammonia + Hydrogen peroxide (R02923, EC 1.4.3.3). Catalysed by D-amino-acid oxidase: 120831316.
L-Citrulline <=> L-Arginine. 2 L-Arginine + 4 Oxygen + 3 NADPH + 3 H+ <=> 2 Nitric oxide + 2 L-Citrulline + 3 NADP+ + 4 H2O (R00557, EC 1.14.13.39). Catalysed by nitric-oxide synthase, brain: nos1.
Pyridoxal phosphate <=> Pyridoxamine phosphate. Pyridoxamine phosphate + H2O + Oxygen <=> Pyridoxal phosphate + Ammonia + Hydrogen peroxide (R00277, EC 1.4.3.5). Catalysed by pyridoxamine 5'-phosphate oxidase: pnpo.
Pyridoxamine phosphate <=> Pyridoxamine. ATP + Pyridoxamine <=> ADP + Pyridoxamine phosphate (R02493, EC 2.7.1.35). Catalysed by pyridoxine kinase: 120820548, 120833775.
Pyridoxamine phosphate <=> Pyridoxamine. Pyridoxamine + Orthophosphate <=> Pyridoxamine phosphate + H2O (R02494, EC 3.1.3.74). Catalysed by pyridoxal phosphatase: 120830962; pyridoxal phosphate phosphatase PHOSPHO2: phospho2.
D-Gluconic acid <=> D-Glucono-1,5-lactone. D-Glucono-1,5-lactone + H2O <=> D-Gluconic acid (R01519, EC 3.1.1.17). Catalysed by gluconolactonase: rgn.
D-Gluconic acid <=> 6-Phospho-D-gluconate. ATP + D-Gluconic acid <=> ADP + 6-Phospho-D-gluconate (R01737, EC 2.7.1.12). Catalysed by gluconokinase: 120830713.
Tryptamine <=> Indole-3-acetaldehyde. Tryptamine + H2O + Oxygen <=> Indole-3-acetaldehyde + Ammonia + Hydrogen peroxide (R02173, EC 1.4.3.22, 1.4.3.4). Catalysed by monoamine oxidase: si:ch211-127i16.2, mao; diamine oxidase: aoc1 (120811880).
Pregnenolone <=> 3beta-Hydroxypregn-5-en-20-one sulfate. Pregnenolone + Sulfate <=> 3beta-Hydroxypregn-5-en-20-one sulfate + H2O (R08942, EC 3.1.6.2). Catalysed by steryl-sulfatase: sts.
Pregnenolone <=> 3beta-Hydroxypregn-5-en-20-one sulfate. Pregnenolone + 3'-Phosphoadenylyl sulfate <=> 3beta-Hydroxypregn-5-en-20-one sulfate + Adenosine 3',5'-bisphosphate (R08978, EC 2.8.2.2). Catalysed by alcohol sulfotransferase: sult2st3.
17alpha-Hydroxyprogesterone <=> Androstenedione. 17alpha-Hydroxyprogesterone + [Reduced NADPH---hemoprotein reductase] + Oxygen <=> Androstenedione + Acetate + [Oxidized NADPH---hemoprotein reductase] + H2O (R08518, EC 1.14.14.32). Catalysed by steroid 17alpha-monooxygenase / 17alpha-hydroxyprogesterone deacetylase: cyp17a2, cyp17a1.
Androstenedione <=> 11beta-Hydroxyandrost-4-ene-3,17-dione. 2 Reduced adrenal ferredoxin + Androstenedione + Oxygen + 2 H+ <=> 11beta-Hydroxyandrost-4-ene-3,17-dione + 2 Oxidized adrenal ferredoxin + H2O (R02725, EC 1.14.15.4). Catalysed by steroid 11beta-monooxygenase: 120810783.
11beta-Hydroxyandrost-4-ene-3,17-dione <=> Adrenosterone. 11beta-Hydroxyandrost-4-ene-3,17-dione + NADP+ <=> Adrenosterone + NADPH + H+ (R04758, EC 1.1.1.146). Catalysed by corticosteroid 11-beta-dehydrogenase isozyme 1: hsd11b1la.
Androstenedione <=> 5alpha-Androstane-3,17-dione. 5alpha-Androstane-3,17-dione + NADP+ <=> Androstenedione + NADPH + H+ (R10242, EC 1.3.1.22). Catalysed by 3-oxo-5-alpha-steroid 4-dehydrogenase 1: srd5a1; 3-oxo-5-alpha-steroid 4-dehydrogenase 2: 120824638; 3-oxo-5-alpha-steroid 4-dehydrogenase 3 / polyprenol reductase: srd5a3.
5alpha-Androstane-3,17-dione <=> Dihydrotestosterone. 5alpha-Androstane-3,17-dione + NADPH + H+ <=> Dihydrotestosterone + NADP+ (R13220, EC 1.1.1.64). Catalysed by testosterone 17beta-dehydrogenase (NADP+): hsd17b3.
Androsterone <=> 5alpha-Androstane-3,17-dione. Androsterone + NAD+ <=> 5alpha-Androstane-3,17-dione + NADH + H+ (R02476, EC 1.1.1.-). Catalysed by 11-cis-retinol dehydrogenase / 3alpha-hydroxysteroid dehydrogenase: rdh5.
Androsterone <=> Androsterone glucuronide. Androsterone + UDP-glucuronate <=> Androsterone glucuronide + UDP (R02478, EC 2.4.1.17). Catalysed by glucuronosyltransferase: 120808586, 120810740, 120816255, 120819012, 120822215, 120822216, ugt5d1, 120830157, 120830378, 120833860, 120833874, 120833886.
Progesterone <=> 5beta-Pregnane-3,20-dione. 5beta-Pregnane-3,20-dione + Acceptor <=> Progesterone + Reduced acceptor (R02215, EC 1.3.99.6). Catalysed by 3-oxo-5-beta-steroid 4-dehydrogenase: 120809633, 120817231.
Progesterone <=> 11beta-Hydroxyprogesterone. Progesterone + 2 Reduced ferredoxin + Oxygen + 2 H+ <=> 11beta-Hydroxyprogesterone + 2 Oxidized ferredoxin + H2O (R02218, EC 1.14.15.4). Catalysed by steroid 11beta-monooxygenase: 120810783.
11beta-Hydroxyprogesterone <=> Corticosterone. 11beta-Hydroxyprogesterone + [Reduced NADPH---hemoprotein reductase] + Oxygen <=> Corticosterone + [Oxidized NADPH---hemoprotein reductase] + H2O (R03849, EC 1.14.14.16). Catalysed by steroid 21-monooxygenase: 120811016.
Progesterone <=> 5beta-Pregnane-3,20-dione. Progesterone + NADPH + H+ <=> 5beta-Pregnane-3,20-dione + NADP+ (R02219, EC 1.3.1.3). Catalysed by 3-oxo-5-beta-steroid 4-dehydrogenase: 120809633, 120817231.
Dehydroepiandrosterone <=> Dehydroepiandrosterone sulfate. Dehydroepiandrosterone sulfate + H2O <=> Dehydroepiandrosterone + Sulfate (R03404, EC 3.1.6.2). Catalysed by steryl-sulfatase: sts.
Dehydroepiandrosterone <=> Dehydroepiandrosterone sulfate. 3'-Phosphoadenylyl sulfate + Dehydroepiandrosterone <=> Adenosine 3',5'-bisphosphate + Dehydroepiandrosterone sulfate (R03405, EC 2.8.2.2). Catalysed by alcohol sulfotransferase: sult2st3.
Estrone <=> Estradiol-17beta. Estradiol-17beta + NAD+ <=> Estrone + NADH + H+ (R02352, EC 1.1.1.62). Catalysed by 17beta-estradiol 17-dehydrogenase: hsd17b1 (120828406); 17beta-estradiol 17-dehydrogenase / very-long-chain 3-oxoacyl-CoA reductase: hsd17b12a (120809367), hsd17b12b (120810802), 120812780, hsd20b2 (120821946); 17beta-estradiol 17-dehydrogenase / 3alpha(17beta)-hydroxysteroid dehydrogenase (NAD+) / 3-oxoacyl-[acyl-carrier protein] reductase alpha subunit: hsd17b8; 17beta-estradiol 17-dehydrogenase / 3beta-hydroxysteroid 3-dehydrogenase: hsd17b7.
Estradiol-17beta <=> 19-Oxotestosterone. 19-Oxotestosterone + Oxygen + [Reduced NADPH---hemoprotein reductase] <=> Estradiol-17beta + Formate + [Oxidized NADPH---hemoprotein reductase] + H2O (R03087, EC 1.14.14.14). Catalysed by aromatase: 120808695, 120811580.
19-Oxotestosterone <=> 19-Hydroxytestosterone. 19-Hydroxytestosterone + [Reduced NADPH---hemoprotein reductase] + Oxygen <=> 19-Oxotestosterone + [Oxidized NADPH---hemoprotein reductase] + 2 H2O (R04761, EC 1.14.14.14). Catalysed by aromatase: 120808695, 120811580.
19-Hydroxytestosterone <=> Testosterone. Testosterone + [Reduced NADPH---hemoprotein reductase] + Oxygen <=> 19-Hydroxytestosterone + [Oxidized NADPH---hemoprotein reductase] + H2O (R02501, EC 1.14.14.14). Catalysed by aromatase: 120808695, 120811580.
Testosterone <=> Androstenediol. Testosterone + H+ + NADH <=> Androstenediol + NAD+ (R02499, EC 1.1.1.145, 5.3.3.1). Catalysed by 3beta-hydroxy-Delta5-steroid dehydrogenase / steroid Delta-isomerase: hsd3b1.
Estriol <=> 16alpha-Hydroxyestrone. Estriol + NAD+ <=> 16alpha-Hydroxyestrone + NADH + H+ (R04681, EC 1.1.1.62). Catalysed by 17beta-estradiol 17-dehydrogenase: hsd17b1; 17beta-estradiol 17-dehydrogenase / very-long-chain 3-oxoacyl-CoA reductase: hsd17b12a, hsd17b12b, 120812780, hsd20b2; 17beta-estradiol 17-dehydrogenase / 3alpha(17beta)-hydroxysteroid dehydrogenase (NAD+) / 3-oxoacyl-[acyl-carrier protein] reductase alpha subunit: hsd17b8; 17beta-estradiol 17-dehydrogenase / 3beta-hydroxysteroid 3-dehydrogenase: hsd17b7.
Estriol <=> 16alpha-Hydroxyestrone. Estriol + NADP+ <=> 16alpha-Hydroxyestrone + NADPH + H+ (R04682, EC 1.1.1.62). Catalysed by 17beta-estradiol 17-dehydrogenase: hsd17b1; 17beta-estradiol 17-dehydrogenase / very-long-chain 3-oxoacyl-CoA reductase: hsd17b12a, hsd17b12b, 120812780, hsd20b2; 17beta-estradiol 17-dehydrogenase / 3alpha(17beta)-hydroxysteroid dehydrogenase (NAD+) / 3-oxoacyl-[acyl-carrier protein] reductase alpha subunit: hsd17b8; 17beta-estradiol 17-dehydrogenase / 3beta-hydroxysteroid 3-dehydrogenase: hsd17b7.
Estrone <=> Estradiol-17beta. Estradiol-17beta + NADP+ <=> Estrone + NADPH + H+ (R02353, EC 1.1.1.62). Catalysed by 17beta-estradiol 17-dehydrogenase: hsd17b1; 17beta-estradiol 17-dehydrogenase / very-long-chain 3-oxoacyl-CoA reductase: hsd17b12a, hsd17b12b, 120812780, hsd20b2; 17beta-estradiol 17-dehydrogenase / 3alpha(17beta)-hydroxysteroid dehydrogenase (NAD+) / 3-oxoacyl-[acyl-carrier protein] reductase alpha subunit: hsd17b8; 17beta-estradiol 17-dehydrogenase / 3beta-hydroxysteroid 3-dehydrogenase: hsd17b7.
Estrone <=> 16alpha-Hydroxyestrone. Estrone + H+ + Oxygen + NADPH <=> 16alpha-Hydroxyestrone + NADP+ + H2O (R02356, EC 1.14.14.1). Catalysed by cytochrome P450 family 3 subfamily A: 120820327, 120825021, 120825023, 120825839, 120828825.
Thymine <=> Thymidine. Thymidine + Orthophosphate <=> Thymine + 2-Deoxy-D-ribose 1-phosphate (R01570, EC 2.4.2.4). Catalysed by thymidine phosphorylase: 120818389.
Thymidine <=> dTMP. ATP + Thymidine <=> ADP + dTMP (R01567, EC 2.7.1.21). Catalysed by thymidine kinase: tk2 (120820370), tk1 (120824820).
dTMP <=> dTDP. dTDP + H2O <=> dTMP + Orthophosphate (R02092, EC 3.6.1.5). Catalysed by apyrase: entpd3, entpd1.
dTDP <=> dTTP. dTTP + H2O <=> dTDP + Orthophosphate (R02095, EC 3.6.1.5). Catalysed by apyrase: entpd3, entpd1.
dTTP <=> dTMP. dTTP + H2O <=> dTMP + Diphosphate (R11323, EC 3.6.1.9, 3.6.1.-). Catalysed by ectonucleotide pyrophosphatase/phosphodiesterase family member 1/3: enpp1, 120826804; putative bifunctional nucleoside triphosphate pyrophosphatase / methyltransferase: asmtl.
Thymidine <=> dTMP. dTMP + H2O <=> Thymidine + Orthophosphate (R01569, EC 3.1.3.5, 3.1.3.89). Catalysed by 5'-nucleotidase: 120807957, 120809249, 120819171, 120820486, nt5c2b, nt5c1aa, 120832250, 120832575, 120833177; 5'-deoxynucleotidase: hddc2; 5'-nucleotidase: nt5e.
iGb4-Cer + UDP-N-acetyl-D-galactosamine <=> (Gal)2 (GalNAc)2 (Glc)1 (Cer)1. UDP-N-acetyl-D-galactosamine + iGb4-Cer <=> UDP + G02977 (R11322, EC 2.4.1.88). Catalysed by globoside alpha-N-acetylgalactosaminyltransferase: 120813179, 120828061, 120835006, 120835856.
Thomsen-Friedenreich antigen <=> Sialyl T antigen. CMP-N-acetylneuraminate + Thomsen-Friedenreich antigen <=> CMP + Sialyl T antigen (R05913, EC 2.4.3.4). Catalysed by beta-galactoside alpha-2,3-sialyltransferase (sialyltransferase 4A): 120826687; beta-galactoside alpha-2,3-sialyltransferase (sialyltransferase 4B): st3gal2 (120809583).
Sialyl T antigen <=> (Gal)1 (GalNAc)1 (Neu5Ac)2 (Ser/Thr)1. CMP-N-acetylneuraminate + Sialyl T antigen <=> CMP + G00027 (R05914, EC 2.4.3.3, 2.4.3.7). Catalysed by N-acetylgalactosaminide alpha-2,6-sialyltransferase (sialyltransferase 7C): st6galnac3 (120816641); N-acetylgalactosaminide alpha-2,6-sialyltransferase (sialyltransferase 7D): st6galnac4 (120831557); alpha-N-acetylgalactosaminide alpha-2,6-sialyltransferase (sialyltransferase 7A): 120819337, 120819338, 120819339; alpha-N-acetylgalactosaminide alpha-2,6-sialyltransferase (sialyltransferase 7B): st6galnac (120819650).
(GalNAc)1 (GlcNAc)1 (Ser/Thr)1 <=> (Gal)1 (GalNAc)1 (GlcNAc)1 (Ser/Thr)1. UDP-D-galactose + G00031 <=> UDP + G00032 (R07628, EC 2.4.1.-). Catalysed by beta-1,4-galactosyltransferase 5: b4galt5.
Biotin <=> Biotinyl-5'-AMP. ATP + Biotin <=> Diphosphate + Biotinyl-5'-AMP (R01074, EC 6.3.4.10, 6.3.4.11, 6.3.4.15, 6.3.4.9). Catalysed by biotin---protein ligase: hlcs (120822345).
Biotinyl-5'-AMP <=> Holo-[carboxylase]. Biotinyl-5'-AMP + Apo-[carboxylase] <=> AMP + Holo-[carboxylase] (R05145, EC 6.3.4.10, 6.3.4.11, 6.3.4.15, 6.3.4.9). Catalysed by biotin---protein ligase: hlcs.
HCO3- <=> CO2. HCO3- + H+ <=> CO2 + H2O (R10092, EC 4.2.1.1). Catalysed by carbonic anhydrase: ca5a (120809342), ca12 (120809754), ca7 (120810422), ca14 (120810711), 120812220, ca8 (120816384), ca6 (120829018), car15 (120832124); carbonic anhydrase 2: 120811536, cahz (120816137), 120816334; carbonic anhydrase 4: 120819092, ca15b (120819122), ca4c (120821800), ca4a (120822686), ca4b (120823880).
Starch <=> alpha-D-Glucose. Starch + H2O <=> D-Glucose + Starch (R01790, EC 3.2.1.3). Catalysed by maltase-glucoamylase: si.
Starch <=> Dextrin. Starch <=> Dextrin + Maltose (R02112, EC 3.2.1.1). Catalysed by alpha-amylase: 120816473, amy2a (120816474).
Maltodextrin <=> Maltose. Maltodextrin + H2O <=> Maltose (R11262, EC 3.2.1.1). Catalysed by alpha-amylase: 120816473, amy2a.
Maltose <=> D-Glucose. Maltose + H2O <=> 2 D-Glucose (R00028, EC 3.2.1.20). Catalysed by maltase-glucoamylase: si; lysosomal alpha-glucosidase: gaa2, gaa; neutral alpha-glucosidase C: ganc.
S-Adenosyl-L-homocysteine <=> S-Adenosyl-L-methionine. S-Adenosyl-L-methionine + Glycine <=> S-Adenosyl-L-homocysteine + Sarcosine (R00367, EC 2.1.1.20). Catalysed by glycine N-methyltransferase: gnmt (120832577).
6-Pyruvoyltetrahydropterin <=> 6-Lactoyl-5,6,7,8-tetrahydropterin. 6-Lactoyl-5,6,7,8-tetrahydropterin + NADP+ <=> 6-Pyruvoyltetrahydropterin + NADPH + H+ (R04285, EC 1.1.1.184, 1.1.1.21). Catalysed by aldehyde reductase: akr1b1.2; carbonyl reductase 1: cbr1 (120821041).
6-Lactoyl-5,6,7,8-tetrahydropterin <=> Tetrahydrobiopterin. Tetrahydrobiopterin + NADP+ <=> 6-Lactoyl-5,6,7,8-tetrahydropterin + NADPH + H+ (R01813, EC 1.1.1.153). Catalysed by sepiapterin reductase: sprb, spra.
Tetrahydrobiopterin <=> Dihydrobiopterin. Dihydrobiopterin + NADH + H+ <=> Tetrahydrobiopterin + NAD+ (R01793, EC 1.5.1.34). Catalysed by dihydropteridine reductase: qdpra (120818265).
7,8-Dihydrobiopterin <=> Sepiapterin. 7,8-Dihydrobiopterin + NADP+ <=> Sepiapterin + NADPH + H+ (R02975, EC 1.1.1.153, 1.1.1.184). Catalysed by sepiapterin reductase: sprb, spra; carbonyl reductase 1: cbr1.
Tetrahydrobiopterin <=> Dihydrobiopterin. Dihydrobiopterin + NADPH + H+ <=> Tetrahydrobiopterin + NADP+ (R01794, EC 1.5.1.34). Catalysed by dihydropteridine reductase: qdpra.
Tetrahydrobiopterin <=> 4a-Hydroxytetrahydrobiopterin. L-Phenylalanine + Tetrahydrobiopterin + Oxygen <=> L-Tyrosine + 4a-Hydroxytetrahydrobiopterin (R07211, EC 1.14.16.1). Catalysed by phenylalanine-4-hydroxylase: pah.
4a-Hydroxytetrahydrobiopterin <=> Dihydrobiopterin. 4a-Hydroxytetrahydrobiopterin <=> Dihydrobiopterin + H2O (R04734, EC 4.2.1.96). Catalysed by 4a-hydroxytetrahydrobiopterin dehydratase: pcbd1 (120820256).
Tetrahydrobiopterin <=> 4a-Hydroxytetrahydrobiopterin. L-Tyrosine + Tetrahydrobiopterin + Oxygen <=> 3,4-Dihydroxy-L-phenylalanine + 4a-Hydroxytetrahydrobiopterin (R07212, EC 1.14.16.2). Catalysed by tyrosine 3-monooxygenase: th, th2.
Tetrahydrobiopterin <=> 4a-Hydroxytetrahydrobiopterin. L-Tryptophan + Tetrahydrobiopterin + Oxygen <=> 5-Hydroxy-L-tryptophan + 4a-Hydroxytetrahydrobiopterin (R07213, EC 1.14.16.4). Catalysed by tryptophan 5-monooxygenase: tph1a, tph2, 120833009.
Tetrahydrobiopterin <=> 6-(1'-Hydroxy-2'-oxopropyl)-tetrahydropterin. Tetrahydrobiopterin + NADP+ <=> 6-(1'-Hydroxy-2'-oxopropyl)-tetrahydropterin + NADPH + H+ (R11764, EC 1.1.1.21). Catalysed by aldehyde reductase: akr1b1.2.
6-(1'-Hydroxy-2'-oxopropyl)-tetrahydropterin <=> 6-Pyruvoyltetrahydropterin. 6-(1'-Hydroxy-2'-oxopropyl)-tetrahydropterin + NADP+ <=> 6-Pyruvoyltetrahydropterin + NADPH + H+ (R11763, EC 1.1.1.153). Catalysed by sepiapterin reductase: sprb, spra.
Tetrahydrobiopterin <=> 7,8-Dihydrobiopterin. Tetrahydrobiopterin + NADP+ <=> 7,8-Dihydrobiopterin + NADPH + H+ (R11765, EC 1.5.1.3). Catalysed by dihydrofolate reductase: 120809365, 120812301, dhfr.
Naringenin <=> Naringenin 7-O-beta-D-glucoside. Naringenin 7-O-beta-D-glucoside + H2O <=> Naringenin + beta-D-Glucose (R13081, EC 3.2.1.21). Catalysed by beta-glucosidase: gba3.
N-Acetylneuraminate <=> N-Acetyl-D-mannosamine. N-Acetylneuraminate <=> N-Acetyl-D-mannosamine + Pyruvate (R01811, EC 4.1.3.3). Catalysed by N-acetylneuraminate lyase: npl (120824480).
Tyramine <=> 4-Hydroxyphenylacetaldehyde. Tyramine + H2O + Oxygen <=> 4-Hydroxyphenylacetaldehyde + Ammonia + Hydrogen peroxide (R02382, EC 1.4.3.21, 1.4.3.4). Catalysed by monoamine oxidase: si:ch211-127i16.2, mao; primary-amine oxidase: aoc2.
Very-long-chain acyl-CoA <=> Very-long-chain trans-2,3-dehydroacyl-CoA. Very-long-chain acyl-CoA + NADP+ <=> Very-long-chain trans-2,3-dehydroacyl-CoA + NADPH + H+ (R10828, EC 1.3.1.93). Catalysed by very-long-chain enoyl-CoA reductase: 120811678, tecrb (120825752), tecra (120827143).
1,3-Diaminopropane <=> 3-Aminopropanal. 1,3-Diaminopropane + Oxygen + H2O <=> 3-Aminopropanal + Ammonia + Hydrogen peroxide (R03139, EC 1.4.3.21). Catalysed by primary-amine oxidase: aoc2.
(S)-4-Hydroxymandelonitrile <=> Dhurrin. Dhurrin + H2O <=> (S)-4-Hydroxymandelonitrile + beta-D-Glucose (R10035, EC 3.2.1.21). Catalysed by beta-glucosidase: gba3.
Sphinganine <=> Sphinganine 1-phosphate. ATP + Sphinganine <=> ADP + Sphinganine 1-phosphate (R02976, EC 2.7.1.91). Catalysed by sphingosine kinase: sphk2, 120825085, 120827599.
Sphinganine 1-phosphate <=> Ethanolamine phosphate. Sphinganine 1-phosphate <=> Ethanolamine phosphate + Hexadecanal (R02464, EC 4.1.2.27). Catalysed by sphinganine-1-phosphate aldolase: sgpl1.
